A KEGG organism pathway
Organism: Chromohalobacter canadensis (Prokaryotes > Bacteria > other Gammaproteobacteria > Chromohalobacter)
Genes are placed on KEGG's reference pathway by orthology. The organism may not use every step.
Only part of this genome's gene assignments is listed here. (part 5 of 8)

Reaction sequence 72
(10) (S)-3-Hydroxybutanoyl-CoA <=> Acetoacetyl-CoA. Reaction R01975 (fadB), as in step 27 of reaction sequence 2.
(11) Acetoacetyl-CoA <=> Acetyl-CoA. Reaction R00238 (SR908_09105, fadA), as in step 28 of reaction sequence 2.

Reaction sequence 73 (genes listed for only part of it)
(1) Acetyl-CoA + Oxaloacetate <=> Citrate. Reaction R00351 (gltA, prpC), as in step 1 of reaction sequence 5.
(2) Citrate <=> cis-Aconitate. Reaction R01325 (SR908_03950, acnA, acnB), as in step 2 of reaction sequence 5.
(3) cis-Aconitate <=> Isocitrate. Reaction R01900 (SR908_03950, acnA, acnB), as in step 2 of reaction sequence 5.
(4) Isocitrate <=> Glyoxylate. Isocitrate <=> Succinate + Glyoxylate (R00479, EC 4.1.3.1). Catalysed by isocitrate/methylisocitrate lyase: aceA.
(5) Acetyl-CoA + Glyoxylate <=> (S)-Malate. (S)-Malate + CoA <=> Acetyl-CoA + H2O + Glyoxylate (R00472, EC 2.3.3.9). Catalysed by malate synthase: SR908_07855.
(6) (S)-Malate <=> Oxaloacetate. Reaction R00342.

Reaction sequence 74 (genes listed for only part of it)
(1) L-Aspartate <=> Iminoaspartate. Reaction R00481 or R07410 or R07407.
(2) Iminoaspartate <=> Quinolinate. Quinolinate + 2 H2O + Orthophosphate <=> Iminoaspartate + Glycerone phosphate (R04292, EC 2.5.1.72). Catalysed by quinolinate synthase: nadA (SR908_11720).
(3) Quinolinate <=> Nicotinate D-ribonucleotide. Nicotinate D-ribonucleotide + Diphosphate + CO2 <=> Quinolinate + 5-Phospho-alpha-D-ribose 1-diphosphate (R03348, EC 2.4.2.19). Catalysed by nicotinate-nucleotide pyrophosphorylase (carboxylating): nadC (SR908_11725).
(4) Nicotinate D-ribonucleotide <=> Deamino-NAD+. ATP + Nicotinate D-ribonucleotide <=> Diphosphate + Deamino-NAD+ (R03005, EC 2.7.7.1, 2.7.7.18). Catalysed by nicotinate-nucleotide adenylyltransferase: nadD (SR908_15085); bifunctional NMN adenylyltransferase/nudix hydrolase: SR908_00070.
(5) Deamino-NAD+ <=> NAD+. ATP + Deamino-NAD+ + L-Glutamine + H2O <=> AMP + Diphosphate + NAD+ + L-Glutamate (R00257, EC 6.3.5.1). Catalysed by NAD+ synthase (glutamine-hydrolysing): SR908_09940.

Reaction sequence 75 (genes listed for only part of it)
(1) Xanthine <=> Urate. Reaction R02103 (SR908_10155, SR908_10150, xdhA, xdhB), as in step 7 of reaction sequence 27.
(2) Urate <=> 5-Hydroxyisourate. Urate + NADH + H+ + Oxygen <=> 5-Hydroxyisourate + NAD+ + H2O (R09514, EC 1.14.13.113). Catalysed by FAD-dependent urate hydroxylase: hpxO (SR908_16500).
(3) 5-Hydroxyisourate <=> 5-Hydroxy-2-oxo-4-ureido-2,5-dihydro-1H-imidazole-5-carboxylate. 5-Hydroxyisourate + H2O <=> 5-Hydroxy-2-oxo-4-ureido-2,5-dihydro-1H-imidazole-5-carboxylate (R06601, EC 3.5.2.17). Catalysed by 5-hydroxyisourate hydrolase: uraH (SR908_07480), uraH (SR908_07620).
(4) 5-Hydroxy-2-oxo-4-ureido-2,5-dihydro-1H-imidazole-5-carboxylate <=> (S)-Allantoin. Reaction R06604.
(5) (S)-Allantoin <=> Allantoate. (S)-Allantoin + H2O <=> Allantoate (R02425, EC 3.5.2.5). Catalysed by allantoinase: puuE (SR908_07595).
(6) Allantoate <=> Urea. Reaction R02422.

Reaction sequence 76 (genes listed for only part of it)
(1) L-Arginine <=> N2-Succinyl-L-arginine. Succinyl-CoA + L-Arginine <=> CoA + N2-Succinyl-L-arginine (R00832, EC 2.3.1.109). Catalysed by arginine N-succinyltransferase: astA (SR908_04975), SR908_04980.
(2) N2-Succinyl-L-arginine <=> N2-Succinyl-L-ornithine. N2-Succinyl-L-arginine + 2 H2O <=> N2-Succinyl-L-ornithine + CO2 + 2 Ammonia (R04189, EC 3.5.3.23). Catalysed by succinylarginine dihydrolase: astB (SR908_04965).
(3) N2-Succinyl-L-ornithine <=> N-Succinyl-L-glutamate 5-semialdehyde. Reaction R04217.
(4) N-Succinyl-L-glutamate 5-semialdehyde <=> N-Succinyl-L-glutamate. N-Succinyl-L-glutamate 5-semialdehyde + NAD+ + H2O <=> N-Succinyl-L-glutamate + NADH + H+ (R05049, EC 1.2.1.71). Catalysed by succinylglutamic semialdehyde dehydrogenase: astD (SR908_04970).
(5) N-Succinyl-L-glutamate <=> L-Glutamate. N-Succinyl-L-glutamate + H2O <=> L-Glutamate + Succinate (R00411, EC 3.5.1.96). Catalysed by succinylglutamate desuccinylase: SR908_04820.

Reaction sequence 77
(1) Dimethylallyl diphosphate + Isopentenyl diphosphate <=> Geranyl diphosphate. Dimethylallyl diphosphate + Isopentenyl diphosphate <=> Diphosphate + Geranyl diphosphate (R01658, EC 2.5.1.1). Catalysed by geranylgeranyl diphosphate synthase, type II: SR908_07495.
(2) Geranyl diphosphate + Isopentenyl diphosphate <=> trans,trans-Farnesyl diphosphate. Geranyl diphosphate + Isopentenyl diphosphate <=> Diphosphate + trans,trans-Farnesyl diphosphate (R02003, EC 2.5.1.10). Catalysed by geranylgeranyl diphosphate synthase, type II: SR908_07495.
(3) trans,trans-Farnesyl diphosphate + Isopentenyl diphosphate <=> Geranylgeranyl diphosphate. trans,trans-Farnesyl diphosphate + Isopentenyl diphosphate <=> Diphosphate + Geranylgeranyl diphosphate (R02061, EC 2.5.1.29). Catalysed by geranylgeranyl diphosphate synthase, type II: SR908_07495.

Reaction sequence 78 (genes listed for only part of it)
(1) L-Arginine <=> Agmatine. L-Arginine <=> Agmatine + CO2 (R00566, EC 4.1.1.19). Catalysed by arginine decarboxylase: speA (SR908_10260).
(2) Agmatine <=> Putrescine. Reaction R01157.
(3) New starting compound: S-Adenosyl-L-methionine <=> S-Adenosylmethioninamine. S-Adenosyl-L-methionine + H+ <=> S-Adenosylmethioninamine + CO2 (R00178, EC 4.1.1.50). Catalysed by S-adenosylmethionine decarboxylase: speD (SR908_12060).
(4) S-Adenosylmethioninamine + Putrescine <=> Spermidine. S-Adenosylmethioninamine + Putrescine <=> 5'-Methylthioadenosine + Spermidine (R01920, EC 2.5.1.16). Catalysed by spermidine synthase: speE (SR908_07385).

Reaction sequence 79 (genes listed for only part of it)
(1) Putrescine <=> gamma-L-Glutamylputrescine. Reaction R07414.
(2) gamma-L-Glutamylputrescine <=> gamma-Glutamyl-gamma-aminobutyraldehyde. gamma-L-Glutamylputrescine + H2O + Oxygen <=> gamma-Glutamyl-gamma-aminobutyraldehyde + Ammonia + Hydrogen peroxide (R07415, EC 1.4.3.-). Catalysed by gamma-glutamylputrescine oxidase: SR908_13590.
(3) gamma-Glutamyl-gamma-aminobutyraldehyde <=> 4-(L-gamma-Glutamylamino)butanoate. gamma-Glutamyl-gamma-aminobutyraldehyde + NAD+ + H2O <=> 4-(L-gamma-Glutamylamino)butanoate + NADH + H+ (R07417, EC 1.2.1.99). Catalysed by 4-(gamma-glutamylamino)butanal dehydrogenase: SR908_03055. Alternatively: gamma-Glutamyl-gamma-aminobutyraldehyde + NADP+ + H2O <=> 4-(L-gamma-Glutamylamino)butanoate + NADPH + H+ (R07418, EC 1.2.1.99). Catalysed by 4-(gamma-glutamylamino)butanal dehydrogenase: SR908_03055.
(4) 4-(L-gamma-Glutamylamino)butanoate <=> 4-Aminobutanoate. Reaction R07419.

Reaction sequence 80 (genes listed for only part of it)
(1) Tetrahydrofolate <=> 5,10-Methylenetetrahydrofolate. Reaction R00945 (glyA), as in step 4 of reaction sequence 19.
(2) 5,10-Methylenetetrahydrofolate <=> 5,10-Methenyltetrahydrofolate. 5,10-Methylenetetrahydrofolate + NADP+ <=> 5,10-Methenyltetrahydrofolate + NADPH (R01220, EC 1.5.1.5). Catalysed by methylenetetrahydrofolate dehydrogenase (NADP+) / methenyltetrahydrofolate cyclohydrolase: folD (SR908_01165).
(3) 5,10-Methenyltetrahydrofolate <=> 10-Formyltetrahydrofolate. 5,10-Methenyltetrahydrofolate + H2O <=> 10-Formyltetrahydrofolate + H+ (R01655, EC 3.5.4.9). Catalysed by methylenetetrahydrofolate dehydrogenase (NADP+) / methenyltetrahydrofolate cyclohydrolase: folD.
(4) 10-Formyltetrahydrofolate <=> Tetrahydrofolate. Reaction R00943.

Reaction sequence 81 (genes listed for only part of it)
(1) L-Valine <=> 3-Methyl-2-oxobutanoic acid. Reaction R01214 (SR908_05595), as in step 5 of reaction sequence 6.
(2) 3-Methyl-2-oxobutanoic acid <=> 2-Dehydropantoate. 5,10-Methylenetetrahydrofolate + 3-Methyl-2-oxobutanoic acid + H2O <=> Tetrahydrofolate + 2-Dehydropantoate (R01226, EC 2.1.2.11). Catalysed by 3-methyl-2-oxobutanoate hydroxymethyltransferase: panB (SR908_09115).
(3) 2-Dehydropantoate <=> (R)-Pantoate. Reaction R02472.
(4) New starting compound: L-Aspartate <=> beta-Alanine. Reaction R00489.
(5) (R)-Pantoate + beta-Alanine <=> Pantothenate. ATP + (R)-Pantoate + beta-Alanine <=> AMP + Diphosphate + Pantothenate (R02473, EC 6.3.2.1). Catalysed by pantoate--beta-alanine ligase: panC (SR908_09110).

Reaction sequence 82
(1) Phosphoenolpyruvate <=> Oxaloacetate. Reaction R00345 (ppc), as in step 3 of reaction sequence 65.
(2) Oxaloacetate <=> L-Aspartate. L-Aspartate + 2-Oxoglutarate <=> Oxaloacetate + L-Glutamate (R00355, EC 2.6.1.1). Catalysed by aspartate aminotransferase: SR908_12705; aspartate aminotransferase: SR908_14290.
(3) L-Aspartate <=> Oxaloacetate. Reaction R00355 (SR908_12705, SR908_14290), as in step 2 of reaction sequence 82.
(4) Oxaloacetate <=> Phosphoenolpyruvate. ATP + Oxaloacetate <=> ADP + Phosphoenolpyruvate + CO2 (R00341, EC 4.1.1.49). Catalysed by phosphoenolpyruvate carboxykinase (ATP): SR908_03915.

Reaction sequence 83 (genes listed for only part of it)
(1) Nitrate <=> Nitrite. Reaction R00798 (SR908_04435, narH, narI), as in step 1 of reaction sequence 55.
(2) Nitrite <=> Nitric oxide. Nitric oxide + H2O + Ferricytochrome c <=> Nitrite + Ferrocytochrome c + H+ (R00783, EC 1.7.2.1). Catalysed by nitrite reductase (NO-forming): nirK (SR908_04420). Alternatively: Nitric oxide + H2O + Oxidized azurin <=> Nitrite + Reduced azurin + H+ (R00785, EC 1.7.2.1). Catalysed by nitrite reductase (NO-forming): nirK.
(3) Nitric oxide <=> Nitrous oxide. Reaction R00294.
(4) Nitrous oxide <=> Nitrogen. Reaction R02804.

Reaction sequence 84 (genes listed for only part of it)
(1) Pyruvate <=> (R)-2-Methylmalate. Reaction R07399.
(2) (R)-2-Methylmalate <=> 2-Methylmaleate. (R)-2-Methylmalate <=> 2-Methylmaleate + H2O (R03896, EC 4.2.1.35). Catalysed by 3-isopropylmalate/(R)-2-methylmalate dehydratase large subunit: leuC; 3-isopropylmalate/(R)-2-methylmalate dehydratase small subunit: leuD.
(3) 2-Methylmaleate <=> D-erythro-3-Methylmalate. 2-Methylmaleate + H2O <=> D-erythro-3-Methylmalate (R03898, EC 4.2.1.35). Catalysed by 3-isopropylmalate/(R)-2-methylmalate dehydratase large subunit: leuC; 3-isopropylmalate/(R)-2-methylmalate dehydratase small subunit: leuD.
(4) D-erythro-3-Methylmalate <=> 2-Oxobutanoate. 2-Oxobutanoate + CO2 + NADH + H+ <=> D-erythro-3-Methylmalate + NAD+ (R00994, EC 1.1.1.85). Catalysed by 3-isopropylmalate dehydrogenase: leuB.

Reaction sequence 85 (genes listed for only part of it)
(1) D-Galacturonate <=> D-Tagaturonate. Reaction R01983.
(2) D-Tagaturonate <=> D-Altronate. D-Altronate + NAD+ <=> D-Tagaturonate + NADH + H+ (R02555, EC 1.1.1.58). Catalysed by tagaturonate reductase: SR908_16215.
(3) D-Altronate <=> 2-Dehydro-3-deoxy-D-gluconate. D-Altronate <=> 2-Dehydro-3-deoxy-D-gluconate + H2O (R01540, EC 4.2.1.7). Catalysed by altronate hydrolase: SR908_16220.
(4) 2-Dehydro-3-deoxy-D-gluconate <=> 2-Dehydro-3-deoxy-6-phospho-D-gluconate. Reaction R01541.
(5) 2-Dehydro-3-deoxy-6-phospho-D-gluconate <=> Pyruvate + D-Glyceraldehyde 3-phosphate. Reaction R05605 (SR908_04620), as in step 4 of reaction sequence 39.

Reaction sequence 86 (genes listed for only part of it)
(1) L-Methionine <=> S-Adenosyl-L-methionine. Orthophosphate + Diphosphate + S-Adenosyl-L-methionine <=> ATP + L-Methionine + H2O (R00177, EC 2.5.1.6). Catalysed by S-adenosylmethionine synthetase: metK (SR908_06330).
(2) S-Adenosyl-L-methionine <=> S-Adenosyl-L-homocysteine. Reaction R10404.
(3) S-Adenosyl-L-homocysteine <=> S-Ribosyl-L-homocysteine. S-Adenosyl-L-homocysteine + H2O <=> S-Ribosyl-L-homocysteine + Adenine (R00194, EC 3.2.2.9). Catalysed by adenosylhomocysteine nucleosidase: mtnN (SR908_01175).
(4) S-Ribosyl-L-homocysteine <=> L-Homocysteine. S-Ribosyl-L-homocysteine <=> (S)-4,5-Dihydroxypentane-2,3-dione + L-Homocysteine (R01291, EC 4.4.1.21). Catalysed by S-ribosylhomocysteine lyase: SR908_01170.
(5) L-Homocysteine <=> L-Cystathionine. Reaction R10305.
(6) L-Cystathionine <=> L-Cysteine. Reaction R01001.

Reaction sequence 87 (genes listed for only part of it)
(1) 5-(2-Hydroxyethyl)-4-methylthiazole <=> 4-Methyl-5-(2-phosphooxyethyl)thiazole. Reaction R04448.
(2) New starting compound: 4-Amino-5-hydroxymethyl-2-methylpyrimidine <=> 4-Amino-2-methyl-5-(phosphooxymethyl)pyrimidine. ATP + 4-Amino-5-hydroxymethyl-2-methylpyrimidine <=> ADP + 4-Amino-2-methyl-5-(phosphooxymethyl)pyrimidine (R03471, EC 2.7.1.49). Catalysed by hydroxymethylpyrimidine/phosphomethylpyrimidine kinase: SR908_08440, thiD.
(3) 4-Amino-2-methyl-5-(phosphooxymethyl)pyrimidine <=> 4-Amino-5-hydroxymethyl-2-methylpyrimidine diphosphate. Reaction R04509 (SR908_08440, thiD), as in step 7 of reaction sequence 69.
(4) 4-Amino-5-hydroxymethyl-2-methylpyrimidine diphosphate + 4-Methyl-5-(2-phosphooxyethyl)thiazole <=> Thiamin monophosphate. 4-Amino-5-hydroxymethyl-2-methylpyrimidine diphosphate + 4-Methyl-5-(2-phosphooxyethyl)thiazole <=> Diphosphate + Thiamin monophosphate (R03223, EC 2.5.1.3). Catalysed by thiamine-phosphate pyrophosphorylase: thiE.

Reaction sequence 88 (genes listed for only part of it)
(1) Chorismate <=> Prephenate (R01715, EC 5.4.99.5). Catalysed by chorismate mutase / prephenate dehydratase: pheA (SR908_01735).
(2) Prephenate <=> L-Arogenate. Reaction R01731.
(3) L-Arogenate <=> L-Tyrosine. L-Arogenate + NAD+ <=> L-Tyrosine + CO2 + NADH + H+ (R00732, EC 1.3.1.43). Catalysed by cyclohexadieny/prephenate dehydrogenase / 3-phosphoshikimate 1-carboxyvinyltransferase: SR908_01730.

Reaction sequence 89 (genes listed for only part of it)
(1) D-Galactose <=> alpha-D-Galactose (R10619, EC 5.1.3.3). Catalysed by aldose 1-epimerase: SR908_11370.
(2) alpha-D-Galactose <=> alpha-D-Galactose 1-phosphate. Reaction R01092.
(3) alpha-D-Galactose 1-phosphate + UDP-glucose <=> UDP-alpha-D-galactose + D-Glucose 1-phosphate. Reaction R00955.
(4) UDP-alpha-D-galactose <=> UDP-glucose. UDP-glucose <=> UDP-alpha-D-galactose (R00291, EC 5.1.3.2). Catalysed by UDP-glucose 4-epimerase: galE (SR908_16090).

Reaction sequence 90 (genes listed for only part of it)
(1) Sedoheptulose 7-phosphate <=> D-glycero-alpha-D-manno-Heptose 7-phosphate (R09769, EC 5.3.1.28). Catalysed by D-sedoheptulose 7-phosphate isomerase: SR908_01920.
(2) D-glycero-alpha-D-manno-Heptose 7-phosphate <=> D-glycero-alpha-D-manno-Heptose 1,7-bisphosphate. Reaction R09770.
(3) D-glycero-alpha-D-manno-Heptose 1,7-bisphosphate <=> D-glycero-alpha-D-manno-Heptose 1-phosphate. D-glycero-alpha-D-manno-Heptose 1,7-bisphosphate + H2O <=> D-glycero-alpha-D-manno-Heptose 1-phosphate + Orthophosphate (R09771, EC 3.1.3.83). Catalysed by D-glycero-D-manno-heptose 1,7-bisphosphate phosphatase: gmhB.
(4) D-glycero-alpha-D-manno-Heptose 1-phosphate <=> GDP-D-glycero-alpha-D-manno-heptose. Reaction R09772.

Reaction sequence 91 (genes listed for only part of it)
(1) D-Mannose <=> D-Mannose 6-phosphate. Reaction R01326.
(2) D-Mannose 6-phosphate <=> D-Mannose 1-phosphate (R01818, EC 5.4.2.8). Catalysed by phosphomannomutase / phosphoglucomutase: SR908_05880.
(3) D-Mannose 1-phosphate <=> GDP-mannose. GTP + D-Mannose 1-phosphate <=> Diphosphate + GDP-mannose (R00885, EC 2.7.7.13). Catalysed by mannose-1-phosphate guanylyltransferase: SR908_16430.

Further reactions
* 3-Hydroxypropionyl-CoA <=> Propenoyl-CoA. 3-Hydroxypropionyl-CoA <=> Propenoyl-CoA + H2O (R03045, EC 4.2.1.17). Catalysed by 3-hydroxyacyl-CoA dehydrogenase / enoyl-CoA hydratase / 3-hydroxybutyryl-CoA epimerase / enoyl-CoA isomerase: fadB.
* (3S)-Citramalyl-CoA <=> Acetyl-CoA + Pyruvate (R00237, EC 4.1.3.25). Catalysed by (S)-citramalyl-CoA lyase: SR908_08025.
* 3-Oxo-OPC8-CoA <=> OPC6-CoA. OPC6-CoA + Acetyl-CoA <=> CoA + 3-Oxo-OPC8-CoA (R07891, EC 2.3.1.16). Catalysed by acetyl-CoA acyltransferase: fadA.
* 3-Oxo-OPC6-CoA <=> OPC4-CoA. OPC4-CoA + Acetyl-CoA <=> CoA + 3-Oxo-OPC6-CoA (R07895, EC 2.3.1.16). Catalysed by acetyl-CoA acyltransferase: fadA.
* 3-Oxo-OPC4-CoA <=> (+)-7-Isojasmonic acid CoA. (+)-7-Isojasmonic acid CoA + Acetyl-CoA <=> CoA + 3-Oxo-OPC4-CoA (R07899, EC 2.3.1.16). Catalysed by acetyl-CoA acyltransferase: fadA.
* Acetoacetyl-CoA <=> (R)-3-Hydroxybutanoyl-CoA. (R)-3-Hydroxybutanoyl-CoA + NADP+ <=> Acetoacetyl-CoA + NADPH + H+ (R01977, EC 1.1.1.36). Catalysed by acetoacetyl-CoA reductase: phbB (SR908_06110).
* 2-Oxoglutarate <=> L-Glutamate. L-Glutamate + NADP+ + H2O <=> 2-Oxoglutarate + Ammonia + NADPH + H+ (R00248, EC 1.4.1.13). Catalysed by glutamate synthase (NADPH) large chain: gltB (SR908_10595); glutamate synthase (NADPH) small chain: SR908_10600.
* 5'-Methylthioadenosine <=> 5-Methylthio-D-ribose. 5'-Methylthioadenosine + H2O <=> Adenine + 5-Methylthio-D-ribose (R01401, EC 3.2.2.9). Catalysed by adenosylhomocysteine nucleosidase: mtnN.
* 5'-Methylthioadenosine <=> S-Methyl-5-thio-D-ribose 1-phosphate. 5'-Methylthioadenosine + Orthophosphate <=> Adenine + S-Methyl-5-thio-D-ribose 1-phosphate (R01402, EC 2.4.2.28). Catalysed by purine-nucleoside/S-methyl-5'-thioadenosine phosphorylase / adenosine deaminase: pgeF.
* Sirohydrochlorin <=> Cobalt-sirohydrochlorin. Sirohydrochlorin + Cobalt ion <=> Cobalt-sirohydrochlorin + 2 H+ (R05807, EC 4.99.1.3). Catalysed by sirohydrochlorin cobaltochelatase: SR908_09555.
* trans-Anhydromevalonate 5-phosphate <=> Isopentenyl phosphate. trans-Anhydromevalonate 5-phosphate <=> Isopentenyl phosphate + CO2 (R12895, EC 4.1.1.126). Catalysed by flavin prenyltransferase: SR908_15055.
* (5S,6S)-6-Amino-5-hydroxycyclohexa-1,3-diene-1-carboxylate <=> (1R,6S)-6-Amino-5-oxocyclohex-2-ene-1-carboxylate (R09707, EC 5.3.3.17). Catalysed by trans-2,3-dihydro-3-hydroxyanthranilate isomerase: SR908_12515.
* L-Lysine <=> D-Lysine (R00460, EC 5.1.1.10). Catalysed by amino-acid racemase: SR908_07095.
* D-Lysine <=> 6-Amino-2-oxohexanoate (R13034). Catalysed by D-lysine oxidase: SR908_16145.
* 2-Oxoadipate <=> (R)-2-Hydroxyglutarate. 2-Oxoadipate + Oxygen <=> (R)-2-Hydroxyglutarate + CO2 (R13011, EC 1.13.11.93). Catalysed by 2-oxoadipate dioxygenase/decarboxylase: SR908_10800.
* Hydroxypyruvate <=> D-Glycerate. D-Glycerate + NAD+ <=> Hydroxypyruvate + NADH + H+ (R01388, EC 1.1.1.29, 1.1.1.81). Catalysed by glycerate dehydrogenase: SR908_00095; glyoxylate/hydroxypyruvate reductase: SR908_04595.
* D-Glycerate <=> 2-Phospho-D-glycerate. D-Glycerate + ATP <=> 2-Phospho-D-glycerate + ADP (R08572, EC 2.7.1.165). Catalysed by glycerate 2-kinase: SR908_05760.
* 2-Phosphoglycolate <=> Glycolate. 2-Phosphoglycolate + H2O <=> Glycolate + Orthophosphate (R01334, EC 3.1.3.18). Catalysed by phosphoglycolate phosphatase: SR908_02390, SR908_15340.
* Glycolate + Oxygen <=> Glyoxylate + Hydrogen peroxide (R00475, EC 1.1.3.15). Catalysed by glycolate dehydrogenase FAD-linked subunit: glcD (SR908_04115); glycolate dehydrogenase FAD-binding subunit: glcE (SR908_04120); glycolate dehydrogenase iron-sulfur subunit: glcF (SR908_04125).
* Hydroxypyruvate <=> D-Glycerate. D-Glycerate + NADP+ <=> Hydroxypyruvate + NADPH + H+ (R01392, EC 1.1.1.79, 1.1.1.81). Catalysed by glyoxylate/hydroxypyruvate reductase: SR908_04595.
* Demethylmenaquinol <=> Menaquinol. Demethylmenaquinol + S-Adenosyl-L-methionine <=> Menaquinol + S-Adenosyl-L-homocysteine (R09736, EC 2.1.1.163). Catalysed by demethylmenaquinone methyltransferase / 2-methoxy-6-polyprenyl-1,4-benzoquinol methylase: ubiE.
* D-Xylulose <=> D-Xylulose 5-phosphate. ATP + D-Xylulose <=> ADP + D-Xylulose 5-phosphate (R01639, EC 2.7.1.17). Catalysed by xylulokinase: xylB (SR908_10740).
* Cob(II)yrinate a,c diamide <=> Adenosyl cobyrinate a,c diamide. 2 ATP + 2 Cob(II)yrinate a,c diamide + [Reduced NADPH---hemoprotein reductase] <=> 2 Triphosphate + 2 Adenosyl cobyrinate a,c diamide + [Oxidized NADPH---hemoprotein reductase] (R12184, EC 2.5.1.17). Catalysed by cob(I)alamin adenosyltransferase: cobO (SR908_14815).
* 5-Carboxy-2-pentenoyl-CoA <=> (3S)-3-Hydroxyadipyl-CoA. 5-Carboxy-2-pentenoyl-CoA + H2O <=> (3S)-3-Hydroxyadipyl-CoA (R06942, EC 4.2.1.17). Catalysed by 3-hydroxyacyl-CoA dehydrogenase / enoyl-CoA hydratase / 3-hydroxybutyryl-CoA epimerase / enoyl-CoA isomerase: fadB.
* (3S)-3-Hydroxyadipyl-CoA <=> 3-Oxoadipyl-CoA. (3S)-3-Hydroxyadipyl-CoA + NAD+ <=> 3-Oxoadipyl-CoA + NADH + H+ (R06941, EC 1.1.1.35). Catalysed by 3-hydroxyacyl-CoA dehydrogenase / enoyl-CoA hydratase / 3-hydroxybutyryl-CoA epimerase / enoyl-CoA isomerase: fadB.
* 3-Oxoadipyl-CoA <=> Succinyl-CoA. Succinyl-CoA + Acetyl-CoA <=> CoA + 3-Oxoadipyl-CoA (R00829, EC 2.3.1.16). Catalysed by acetyl-CoA acyltransferase: fadA.
* L-Leucine <=> 4-Methyl-2-oxopentanoate. L-Leucine + 2-Oxoglutarate <=> 4-Methyl-2-oxopentanoate + L-Glutamate (R01090, EC 2.6.1.42). Catalysed by branched-chain amino acid aminotransferase: SR908_05595.
* Pyruvate <=> L-Alanine. L-Alanine + 2-Oxoglutarate <=> Pyruvate + L-Glutamate (R00258, EC 2.6.1.2). Catalysed by alanine-synthesizing transaminase: SR908_14400.
* N-Acetyl-L-citrulline <=> L-Citrulline. N-Acetyl-L-citrulline + H2O <=> Acetate + L-Citrulline (R09107, EC 3.5.1.16). Catalysed by acetylornithine deacetylase: argE.
* Indoleglycerol phosphate <=> Indole. Indoleglycerol phosphate <=> Indole + D-Glyceraldehyde 3-phosphate (R02340, EC 4.2.1.20). Catalysed by tryptophan synthase alpha chain: trpA; tryptophan synthase beta chain: trpB.
* Acetate <=> Acetyl-CoA. ATP + Acetate + CoA <=> AMP + Diphosphate + Acetyl-CoA (R00235, EC 6.2.1.1). Catalysed by acetyl-CoA synthetase: acs (SR908_11785).
* L-Gulonate <=> L-Gulono-1,4-lactone. L-Gulono-1,4-lactone + H2O <=> L-Gulonate (R02933, EC 3.1.1.17). Catalysed by gluconolactonase: SR908_04805.
* 5,10-Methylenetetrahydrofolate <=> 5-Methyltetrahydrofolate. 5-Methyltetrahydrofolate + NAD+ <=> 5,10-Methylenetetrahydrofolate + NADH + H+ (R07168, EC 1.5.1.54). Catalysed by methylenetetrahydrofolate reductase (NADH): metF (SR908_06270).
* 2-[(2-Aminoethylcarbamoyl)methyl]-2-hydroxybutanedioate <=> 2-[(L-Alanin-3-ylcarbamoyl)methyl]-3-(2-aminoethylcarbamoyl)-2-hydroxypropanoate. ATP + 2-[(2-Aminoethylcarbamoyl)methyl]-2-hydroxybutanedioate + L-2,3-Diaminopropanoate <=> AMP + Diphosphate + 2-[(L-Alanin-3-ylcarbamoyl)methyl]-3-(2-aminoethylcarbamoyl)-2-hydroxypropanoate (R12311, EC 6.3.2.55). Catalysed by 2-[(L-alanin-3-ylcarbamoyl)methyl]-3-(2-aminoethylcarbamoyl)-2-hydroxypropanoate/diaminobutyryl-citryl-ethanolamine synthase: SR908_12755.
* 2-[(L-Alanin-3-ylcarbamoyl)methyl]-3-(2-aminoethylcarbamoyl)-2-hydroxypropanoate <=> Staphyloferrin B. ATP + 2-[(L-Alanin-3-ylcarbamoyl)methyl]-3-(2-aminoethylcarbamoyl)-2-hydroxypropanoate + 2-Oxoglutarate <=> AMP + Diphosphate + Staphyloferrin B (R12312, EC 6.3.2.56). Catalysed by staphyloferrin B/achromobactin synthase: SR908_12765.
* Thiamin monophosphate <=> Thiamine. Thiamin monophosphate + H2O <=> Thiamine + Orthophosphate (R02135, EC 3.1.3.100). Catalysed by ribosome biogenesis GTPase / thiamine phosphate phosphatase: rsgA (SR908_14035).
* 2-trans,6-trans-Farnesal <=> Farnesoic acid. 2-trans,6-trans-Farnesal + NAD+ + H2O <=> Farnesoic acid + NADH + H+ (R08146, EC 1.2.1.3). Catalysed by aldehyde dehydrogenase (NAD+): SR908_16015.
* L-Threonine <=> 2-Oxobutanoate. L-Threonine <=> 2-Oxobutanoate + Ammonia (R00996, EC 4.3.1.19). Catalysed by threonine dehydratase: eutB, SR908_06700, ilvA.
* L-Serine <=> O-Acetyl-L-serine. L-Serine + Acetyl-CoA <=> O-Acetyl-L-serine + CoA (R00586, EC 2.3.1.30). Catalysed by serine O-acetyltransferase: epsC (SR908_03425).
* Ammonia <=> L-Glutamine. ATP + L-Glutamate + Ammonia <=> ADP + Orthophosphate + L-Glutamine (R00253, EC 6.3.1.2). Catalysed by glutamine synthetase: glnA (SR908_06910), SR908_11265, SR908_13520, SR908_13560.
* L-Tyrosine <=> 3-(4-Hydroxyphenyl)pyruvate. L-Tyrosine + 2-Oxoglutarate <=> 3-(4-Hydroxyphenyl)pyruvate + L-Glutamate (R00734, EC 2.6.1.1, 2.6.1.9). Catalysed by aspartate aminotransferase: SR908_12705; aspartate aminotransferase: SR908_14290; histidinol-phosphate aminotransferase: SR908_07870, hisC.
* 4-Maleylacetoacetate <=> 4-Fumarylacetoacetate (R03181, EC 5.2.1.2). Catalysed by maleylacetoacetate isomerase: maiA (SR908_06575).
* 3-Oxopropanoate <=> Acetyl-CoA. 3-Oxopropanoate + CoA + NAD+ <=> Acetyl-CoA + CO2 + NADH + H+ (R00705, EC 1.2.1.18, 1.2.1.27). Catalysed by malonate-semialdehyde dehydrogenase (acetylating) / methylmalonate-semialdehyde dehydrogenase: SR908_02675, SR908_11560, SR908_13160.
* 3-Oxopropanoate <=> Acetyl-CoA. 3-Oxopropanoate + CoA + NADP+ <=> Acetyl-CoA + CO2 + NADPH + H+ (R00706, EC 1.2.1.18). Catalysed by malonate-semialdehyde dehydrogenase (acetylating) / methylmalonate-semialdehyde dehydrogenase: SR908_02675, SR908_11560, SR908_13160.
* 2-Hydroxy-5-carboxymethylmuconate semialdehyde <=> 5-Carboxymethyl-2-hydroxymuconate. 2-Hydroxy-5-carboxymethylmuconate semialdehyde + NAD+ + H2O <=> 5-Carboxymethyl-2-hydroxymuconate + NADH + H+ (R04418, EC 1.1.1.312). Catalysed by 2-hydroxy-4-carboxymuconate semialdehyde hemiacetal dehydrogenase: SR908_06775.
* Acetoacetate <=> (R)-3-Hydroxybutanoate. (R)-3-Hydroxybutanoate + NAD+ <=> Acetoacetate + NADH + H+ (R01361, EC 1.1.1.30). Catalysed by 3-hydroxybutyrate dehydrogenase: SR908_16710.
* 1-Dephospho-KDO2-lipid A <=> 1-PEtN-KDO2-lipid A. Phosphatidylethanolamine + 1-Dephospho-KDO2-lipid A <=> Diacylglycerol + 1-PEtN-KDO2-lipid A (R12202, EC 2.7.8.43). Catalysed by lipid A ethanolaminephosphotransferase: SR908_16465.
* 3-Aminopropanal <=> beta-Alanine. 3-Aminopropanal + NAD+ + H2O <=> beta-Alanine + NADH + H+ (R00904, EC 1.2.1.3). Catalysed by aldehyde dehydrogenase (NAD+): SR908_16015.
* 8-Amino-7-(carboxyamino)nonanoate <=> Dethiobiotin. 8-Amino-7-(carboxyamino)nonanoate + ATP <=> Dethiobiotin + ADP + Orthophosphate (R12934, EC 6.3.3.3). Catalysed by dethiobiotin synthetase: bioD.
* CDP-4-dehydro-6-deoxy-D-glucose <=> CDP-4-dehydro-3,6-dideoxy-D-glucose. CDP-4-dehydro-3,6-dideoxy-D-glucose + NAD+ + H2O <=> CDP-4-dehydro-6-deoxy-D-glucose + NADH + H+ (R03391, EC 1.17.1.1). Catalysed by CDP-4-dehydro-6-deoxyglucose reductase, E3: SR908_10450.
* CDP-4-dehydro-6-deoxy-D-glucose <=> CDP-4-dehydro-3,6-dideoxy-D-glucose. CDP-4-dehydro-3,6-dideoxy-D-glucose + NADP+ + H2O <=> CDP-4-dehydro-6-deoxy-D-glucose + NADPH + H+ (R03392, EC 1.17.1.1). Catalysed by CDP-4-dehydro-6-deoxyglucose reductase, E3: SR908_10450.
* 1D-myo-Inositol 3-phosphate <=> myo-Inositol. 1D-myo-Inositol 3-phosphate + H2O <=> myo-Inositol + Orthophosphate (R01187, EC 3.1.3.25). Catalysed by myo-inositol-1(or 4)-monophosphatase: SR908_05215, SR908_16705.
* Glycerone <=> Glycerone phosphate. ATP + Glycerone <=> ADP + Glycerone phosphate (R01011, EC 2.7.1.29). Catalysed by glycerone kinase: SR908_02400.
* N4-Acetylaminobutanal <=> 4-Acetamidobutanoate. N4-Acetylaminobutanal + NAD+ + H2O <=> 4-Acetamidobutanoate + NADH + H+ (R05050, EC 1.2.1.3). Catalysed by aldehyde dehydrogenase (NAD+): SR908_16015.
* (S)-Malate <=> Pyruvate + CO2. (S)-Malate + NADP+ <=> Pyruvate + CO2 + NADPH + H+ (R00216, EC 1.1.1.40). Catalysed by malate dehydrogenase (oxaloacetate-decarboxylating)(NADP+): SR908_10545.
* sn-Glycerol 3-phosphate <=> 1-Acyl-sn-glycerol 3-phosphate. sn-Glycerol 3-phosphate + Acyl-CoA <=> 1-Acyl-sn-glycerol 3-phosphate + CoA (R00851, EC 2.3.1.15). Catalysed by glycerol-3-phosphate O-acyltransferase: plsB (SR908_11765).
* 1-Acyl-sn-glycerol 3-phosphate <=> Phosphatidate. Phosphatidate + CoA <=> 1-Acyl-sn-glycerol 3-phosphate + Acyl-CoA (R02241, EC 2.3.1.51). Catalysed by 1-acyl-sn-glycerol-3-phosphate acyltransferase: SR908_09495.
* (S)-1-Pyrroline-5-carboxylate <=> L-Proline. L-Proline + NAD+ <=> (S)-1-Pyrroline-5-carboxylate + NADH + H+ (R01248, EC 1.5.1.2). Catalysed by pyrroline-5-carboxylate reductase: proC.
* 3-(Methylthio)propanoyl-CoA <=> 3-(Methylthio)acryloyl-CoA. 3-(Methylthio)propanoyl-CoA + Acceptor <=> 3-(Methylthio)acryloyl-CoA + Reduced acceptor (R11130, EC 1.3.99.41). Catalysed by 3-(methylsulfanyl)propanoyl-CoA dehydrogenase: SR908_02910, SR908_03840.
* Prephenate <=> Phenylpyruvate. Prephenate <=> Phenylpyruvate + H2O + CO2 (R01373, EC 4.2.1.51). Catalysed by chorismate mutase / prephenate dehydratase: pheA.
* Phenylpyruvate <=> L-Phenylalanine. L-Phenylalanine + 2-Oxoglutarate <=> Phenylpyruvate + L-Glutamate (R00694, EC 2.6.1.1, 2.6.1.9). Catalysed by aspartate aminotransferase: SR908_12705; aspartate aminotransferase: SR908_14290; histidinol-phosphate aminotransferase: SR908_07870, hisC.
* Prephenate <=> 3-(4-Hydroxyphenyl)pyruvate. Prephenate + NAD+ <=> 3-(4-Hydroxyphenyl)pyruvate + CO2 + NADH + H+ (R01728, EC 1.3.1.12). Catalysed by cyclohexadieny/prephenate dehydrogenase / 3-phosphoshikimate 1-carboxyvinyltransferase: SR908_01730.
* 4-Aminobutanoate <=> Succinate semialdehyde. 4-Aminobutanoate + 2-Oxoglutarate <=> Succinate semialdehyde + L-Glutamate (R01648, EC 2.6.1.19). Catalysed by 5-aminovalerate/4-aminobutyrate aminotransferase: gabT.
* Succinate semialdehyde <=> Succinate. Succinate semialdehyde + NAD+ + H2O <=> Succinate + NADH + H+ (R00713, EC 1.2.1.16). Catalysed by succinate-semialdehyde dehydrogenase / glutarate-semialdehyde dehydrogenase: SR908_02180, SR908_06530, SR908_14140.
* Succinate semialdehyde <=> Succinate. Succinate semialdehyde + NADP+ + H2O <=> Succinate + NADPH + H+ (R00714, EC 1.2.1.16, 1.2.1.79). Catalysed by succinate-semialdehyde dehydrogenase / glutarate-semialdehyde dehydrogenase: SR908_02180, SR908_06530, SR908_14140.
* L-Ornithine <=> D-Ornithine (R00672, EC 5.1.1.10). Catalysed by amino-acid racemase: SR908_07095.
* L-Arogenate <=> L-Phenylalanine. L-Arogenate <=> L-Phenylalanine + H2O + CO2 (R00691, EC 4.2.1.51). Catalysed by chorismate mutase / prephenate dehydratase: pheA.
* Betaine <=> N,N-Dimethylglycine. Betaine + L-Homocysteine <=> N,N-Dimethylglycine + L-Methionine (R02821, EC 2.1.1.5). Catalysed by betaine-homocysteine S-methyltransferase: SR908_07635.

Name of this pathway: Metabolic pathways - Chromohalobacter canadensis
KEGG pathway ccag01100
